A KEGG organism pathway
Organism: Salmonella enterica subsp. enterica serovar Typhimurium 14028S (Prokaryotes > Bacteria > Enterobacteria > Salmonella)
Projected from a reference pathway through KEGG orthologs, so not all of it need apply to this organism.

[Reaction sequence 1]
(1) L-Glutamate => N-Acetyl-L-glutamate. Acetyl-CoA + L-Glutamate <=> CoA + N-Acetyl-L-glutamate (R00259, EC 2.3.1.1). Catalysed by amino-acid N-acetyltransferase: argA (STM14_3607).
(2) N-Acetyl-L-glutamate => N-Acetyl-L-glutamate 5-phosphate. ATP + N-Acetyl-L-glutamate <=> ADP + N-Acetyl-L-glutamate 5-phosphate (R02649, EC 2.7.2.8). Catalysed by acetylglutamate kinase: argB (STM14_4957).
(3) N-Acetyl-L-glutamate 5-phosphate => N-Acetyl-L-glutamate 5-semialdehyde. N-Acetyl-L-glutamate 5-semialdehyde + Orthophosphate + NADP+ <=> N-Acetyl-L-glutamate 5-phosphate + NADPH + H+ (R03443, EC 1.2.1.38). Catalysed by N-acetyl-gamma-glutamyl-phosphate reductase: argC (STM14_4956).
(4) N-Acetyl-L-glutamate 5-semialdehyde => N-Acetylornithine. N-Acetylornithine + 2-Oxoglutarate <=> N-Acetyl-L-glutamate 5-semialdehyde + L-Glutamate (R02283, EC 2.6.1.11). Catalysed by acetylornithine/N-succinyldiaminopimelate aminotransferase: argD_2 (STM14_4175).
(5) N-Acetylornithine => L-Ornithine. N-Acetylornithine + H2O <=> Acetate + L-Ornithine (R00669, EC 3.5.1.16). Catalysed by acetylornithine deacetylase: argE (STM14_4955).

[Reaction sequence 2]
(1) Carbamoyl phosphate + L-Ornithine => L-Citrulline. Carbamoyl phosphate + L-Ornithine <=> Orthophosphate + L-Citrulline (R01398, EC 2.1.3.3). Catalysed by ornithine carbamoyltransferase: STM14_5358, argI (STM14_5364).
(2) L-Citrulline + L-Aspartate => N-(L-Arginino)succinate. ATP + L-Citrulline + L-Aspartate <=> AMP + Diphosphate + N-(L-Arginino)succinate (R01954, EC 6.3.4.5). Catalysed by argininosuccinate synthase: argG (STM14_3973).
(3) N-(L-Arginino)succinate => L-Arginine + Fumarate. N-(L-Arginino)succinate <=> Fumarate + L-Arginine (R01086, EC 4.3.2.1). Catalysed by argininosuccinate lyase: argH (STM14_4958).

[Reaction sequence 3 (genes listed for only part of it)]
(1) Ammonia => L-Glutamine. ATP + L-Glutamate + Ammonia <=> ADP + Orthophosphate + L-Glutamine (R00253, EC 6.3.1.2). Catalysed by glutamine synthetase: glnA (STM14_4820).
(2) L-Glutamine => Carbamoyl phosphate. 2 ATP + L-Glutamine + HCO3- + H2O <=> 2 ADP + Orthophosphate + L-Glutamate + Carbamoyl phosphate (R00575, EC 6.3.5.5). Catalysed by carbamoyl-phosphate synthase large subunit: carB (STM14_0078); carbamoyl-phosphate synthase small subunit: carA (STM14_0077).
(3) Carbamoyl phosphate => L-Citrulline. Reaction R01398 (STM14_5358, argI), as in step 1 of reaction sequence 2.
(4) L-Citrulline => N-(L-Arginino)succinate. Reaction R01954 (argG), as in step 2 of reaction sequence 2.
(5) N-(L-Arginino)succinate => L-Arginine. Reaction R01086 (argH), as in step 3 of reaction sequence 2.
(6) L-Arginine => CO2 + Ammonia. Reaction R13308. No gene is listed for this step.

[Further reactions]
* N-Acetyl-L-citrulline => L-Citrulline. N-Acetyl-L-citrulline + H2O <=> Acetate + L-Citrulline (R09107, EC 3.5.1.16). Catalysed by acetylornithine deacetylase: argE.
* L-Glutamate <=> Ammonia. L-Glutamate + NAD+ + H2O <=> 2-Oxoglutarate + Ammonia + NADH + H+ (R00243, EC 1.4.1.3). Catalysed by glutamate dehydrogenase (NAD(P)+): STM14_2170.
* Ammonia <=> Carbamoyl phosphate. ATP + Ammonia + HCO3- <=> ADP + Carbamoyl phosphate + H2O (R00150, EC 2.7.2.2). Catalysed by carbamate kinase: arcC (STM14_0622), STM14_5360.
* L-Glutamate <=> Ammonia. L-Glutamate + NADP+ + H2O <=> 2-Oxoglutarate + Ammonia + NADPH + H+ (R00248, EC 1.4.1.3, 1.4.1.4). Catalysed by glutamate dehydrogenase (NAD(P)+): STM14_2170; glutamate dehydrogenase (NADP+): gdhA (STM14_1577).
* L-Arginine <=> L-Citrulline. L-Arginine + H2O <=> L-Citrulline + Ammonia (R00552, EC 3.5.3.6). Catalysed by arginine deiminase: STM14_5361.
* L-Glutamine => Ammonia. L-Glutamine + H2O <=> L-Glutamate + Ammonia (R00256, EC 3.5.1.2, 6.3.5.5). Catalysed by glutaminase: yneH (STM14_1843); carbamoyl-phosphate synthase large subunit: carB; carbamoyl-phosphate synthase small subunit: carA.
* 2-Oxoglutarate => L-Glutamate. L-Alanine + 2-Oxoglutarate <=> Pyruvate + L-Glutamate (R00258, EC 2.6.1.2). Catalysed by alanine-synthesizing transaminase: yfbQ (STM14_2874).
* 2-Oxoglutarate => L-Glutamate. L-Aspartate + 2-Oxoglutarate <=> Oxaloacetate + L-Glutamate (R00355, EC 2.6.1.1). Catalysed by aspartate aminotransferase: aspC (STM14_1128).

Name of this pathway: Arginine biosynthesis - Salmonella enterica subsp. enterica serovar Typhimurium 14028S
KEGG pathway seo00220
Class: Metabolism > Amino acid metabolism

[Modules complete in this genome]
* Ornithine biosynthesis, glutamate => ornithine (M00028)
* Arginine biosynthesis, ornithine => arginine (M00844)
